One subsystem of Path2Models BMID000000142285, a genome-scale metabolic model of Sinorhizobium fredii USDA 257: 4 reactions and 2 genes.
The model assigns no subsystems; reactions are grouped by the KEGG pathway of their KEGG reaction, so a group may be only a fragment of its pathway. Arrows are two-way because the pipeline did not curate directions.

reaction | equation | compartment | EC | gene rule | PMID
Donor:hydrogen-peroxide oxidoreductase | 4-hydroxycinnamyl alcohol <-> p-hydroxyphenyl lignin | intracellular | 1.11.1.21, 1.11.1.7 | USDA257_c09680 | -
Donor:hydrogen-peroxide oxidoreductase | coniferol <-> guaiacyl lignin | intracellular | 1.11.1.21, 1.11.1.7 | USDA257_c09680 | -
Donor:hydrogen-peroxide oxidoreductase | sinapyl alcohol <-> syringal lignin | intracellular | 1.11.1.21, 1.11.1.7 | USDA257_c09680 | -
beta-D-Glucosyl-2-coumarinate glucohydrolase | H2O + cis-beta-D-glucosyl-2-hydroxycinnamate <-> cis-2-coumarate + D-glucopyranose | intracellular | 3.2.1.21 | USDA257_c53620 | -

Subsystem: Phenylpropanoid biosynthesis